C_acetobutylicum (DriesClose/Validation-PaRMMoSaHN): 3,5-dichlorocatechol degradation
Organism: an organism or community that the file does not name
3 reactions and 1 gene.

reaction | equation | compartment | EC | gene rule | PMID
rxn02141_c0: 3-oxoadipate:NAD+ oxidoreductase | H+ + NADH + Maleylacetate → NAD + 3-Oxoadipate | cytosol | 1.3.1.32 | BCPNCO_18690 | -
rxn02142_c0: 3-oxoadipate:NADP+ oxidoreductase | H+ + NADPH + Maleylacetate → NADP + 3-Oxoadipate | cytosol | 1.3.1.32 | BCPNCO_18690 | -
rxn16086_c0: maleylacetate reductase | H+ + NADH + 5-Methylmaleylacetate → NAD + 2-Methyl-3-oxoadipate | cytosol | 1.3.1.32 | BCPNCO_18690 | -